Alanine, aspartate and glutamate metabolism in Lacticaseibacillus paracasei
Subsystem of Lactobacillus paracasei strain DPC4536 (Tjmoutinho/Lactobacillus), a genome-scale metabolic model of Lacticaseibacillus paracasei. It holds 13 reactions and 14 genes.
The model file names no subsystems; reactions are grouped by the subsystem or pathway that their identifiers have in BiGG, VMH, KEGG or MetaCyc, so a group may be only a fragment of its pathway.

1. Succinate-semialdehyde:NADP+ oxidoreductase, EC 1.2.1.16, 1.2.1.79
   H2O + NADP + 4-Oxobutanoate -> NADPH + Succinate + 2 H+  (cytosol)
   Genes: 1597__SBML_DOTsSBML_DOT__peg_._2255

2. N-Acetyl-L-aspartate amidohydrolase, EC 3.5.1.15
   H2O + N-Acetyl-L-aspartate <-> Acetate + L-Aspartate  (cytosol)
   Genes: 1597__SBML_DOTsSBML_DOT__peg_._2789

3. L-Aspartate:2-oxoglutarate aminotransferase, EC 2.6.1.1
   2-Oxoglutarate + L-Aspartate <-> L-Glutamate + Oxaloacetate  (cytosol)
   Genes: 1597__SBML_DOTsSBML_DOT__peg_._1661 or 1597__SBML_DOTsSBML_DOT__peg_._424

4. L-Glutamate:ammonia ligase (ADP-forming), EC 6.3.1.2
   ATP + NH3 + L-Glutamate -> ADP + Phosphate + L-Glutamine + H+  (cytosol)
   Genes: 1597__SBML_DOTsSBML_DOT__peg_._1841

5. L-Glutamate:NADP+ oxidoreductase (transaminating), EC 1.4.1.13
   NADP + 2 L-Glutamate <-> NADPH + 2-Oxoglutarate + L-Glutamine + H+  (cytosol)
   Genes: 1597__SBML_DOTsSBML_DOT__peg_._2541 and 1597__SBML_DOTsSBML_DOT__peg_._2542

6. L-Glutamate:NADP+ oxidoreductase (deaminating), EC 1.4.1.3, 1.4.1.4
   H2O + NADP + L-Glutamate <-> NADPH + NH3 + 2-Oxoglutarate + H+  (cytosol)
   Genes: 1597__SBML_DOTsSBML_DOT__peg_._508

7. L-Citrulline:L-aspartate ligase (AMP-forming), EC 6.3.4.5
   ATP + L-Aspartate + Citrulline <-> PPi + AMP + 2 H+ + L-Argininosuccinate  (cytosol)
   Genes: 1597__SBML_DOTsSBML_DOT__peg_._2839

8. 2-(Nomega-L-arginino)succinate arginine-lyase (fumarate-forming), EC 4.3.2.1
   L-Argininosuccinate <-> L-Arginine + Fumarate  (cytosol)
   Genes: 1597__SBML_DOTsSBML_DOT__peg_._2840

9. L-Aspartate ammonia-lyase, EC 3.5.1.38, 4.3.1.1
   L-Aspartate <-> NH3 + Fumarate  (cytosol)
   Genes: 1597__SBML_DOTsSBML_DOT__peg_._2887

10. Succinate-semialdehyde:NAD+ oxidoreductase, EC 1.2.1.16, 1.2.1.24
   H2O + NAD + 4-Oxobutanoate -> NADH + Succinate + 2 H+  (cytosol)
   Genes: 1597__SBML_DOTsSBML_DOT__peg_._2255

11. Carbon-dioxide:ammonia ligase (ADP-forming,carbamate-phosphorylating), EC 6.3.4.16, 6.3.4.16-
   H2O + 2 ATP + CO2 + NH3 <-> 2 ADP + Phosphate + 3 H+ + Carbamoylphosphate  (cytosol)
   Genes: 1597__SBML_DOTsSBML_DOT__peg_._2558

12. L-Alanine:NAD+ oxidoreductase (deaminating), EC 1.4.1.1
   H2O + NAD + L-Alanine <-> NADH + NH3 + Pyruvate + H+  (cytosol)
   Genes: 1597__SBML_DOTsSBML_DOT__peg_._2157

13. L-Asparagine amidohydrolase, EC 3.5.1.1, 3.5.1.38
   H2O + L-Asparagine -> NH3 + L-Aspartate  (cytosol)
   Genes: 1597__SBML_DOTsSBML_DOT__peg_._2229